agita_genomic (mishakula-group/Dechloromonas_agitata_GSM): tetrapyrrole biosynthesis II (from glycine)
Organism: an organism or community that the file does not name
3 reactions and 2 genes.

1. 5-aminolevulinate hydro-lyase (adding 5-aminolevulinate and cyclizing; porphobilinogen-forming), EC 4.2.1.24
   2 5-Aminolevulinate-c0 => 2 H2O-c0 + H+-c0 + Porphobilinogen-c0  (cytosol)
   Genes: NZ_KI912532_1_1547017_1547931

2. porphobilinogen:(4-[2-carboxyethyl]-3-[carboxymethyl]pyrrol-2-yl)methyltransferase (hydrolysing), EC 2.5.1.61, 4.3.1.8
   H2O-c0 + 4 Porphobilinogen-c0 => 4 NH3-c0 + Hydroxymethylbilane-c0  (cytosol)
   Genes: NZ_KI912532_1_1434364_1435263

3. Hydroxymethylbilane hydro-lyase(cyclizing), EC 4.2.1.75
   Hydroxymethylbilane-c0 <=> H2O-c0 + UroporphyrinogenIII-c0  (cytosol)

Genes: NZ_KI912532_1_1547017_1547931, NZ_KI912532_1_1434364_1435263